Path2Models BMID000000142645: Chlorocyclohexane and chlorobenzene degradation
Organism: Xanthomonas campestris pv. raphani 756C
11 reactions and 5 genes.
The model assigns no subsystems; reactions are grouped by the KEGG pathway of their KEGG reaction, so a group may be only a fragment of its pathway. Arrows are two-way because the pipeline did not curate directions.

- H2O + trans-dienelactone <=> H(+) + maleylacetate in the intracellular. 4-carboxymethylenebut-2-en-4-olide lactonohydrolase (EC 3.1.1.45), encoded by XCR_2916 or XCR_3976 or XCR_3977. KEGG R06838.
- H2O + 4-carboxylatomethylenebut-2-en-4-olide <=> H(+) + maleylacetate in the intracellular. 4-Carboxymethylenebut-2-en-4-olide lactonohydrolase (EC 3.1.1.45), encoded by XCR_2916 or XCR_3976 or XCR_3977. KEGG R03893.
- H2O + (3R,6R)-1,3,4,6-tetrachlorocyclohexa-1,4-diene <=> H(+) + 2,4,5-trichlorocyclohexa-2,5-dien-1-ol + Cl(-) in the intracellular. 1,3,4,6-tetrachloro-1,4-cyclohexadiene chlorohydrolase (EC 3.8.1.5), encoded by XCR_4308. KEGG R05369.
- H2O + 2,4,5-trichlorocyclohexa-2,5-dien-1-ol <=> H(+) + Cl(-) + 2,5-dichloro-2,5-cyclohexadiene-1,4-diol in the intracellular. R05370 (EC 3.8.1.5), encoded by XCR_4308. KEGG R05370.
- H2O + beta-hexachlorocyclohexane <=> H(+) + Cl(-) + beta-2,3,4,5,6-Pentachlorocyclohexanol in the intracellular. beta-hexachlorocyclohexane halidohydrolase (EC 3.8.1.5), encoded by XCR_4308. KEGG R07669.
- H2O + beta-2,3,4,5,6-Pentachlorocyclohexanol <=> H(+) + Cl(-) + beta-2,3,5,6-Tetrachloro-1,4-cyclohexanediol in the intracellular. beta-2,3,4,5,6-Pentachlorocyclohexanol halidohydrolase (EC 3.8.1.5), encoded by XCR_4308. KEGG R07670.
- H2O + 2,5-dichloro-trans-dienelactone <=> H(+) + 2,5-dichloro-4-oxohex-2-enedioate(2-) in the intracellular. 4-carboxymethylenebut-2-en-4-olide lactonohydrolase (EC 3.1.1.45), encoded by XCR_2916 or XCR_3976 or XCR_3977. KEGG R06835.
- H(+) + NADH(2-) + benzene + dioxygen <=> cis-1,2-dihydrobenzene-1,2-diol + NAD(+) in the intracellular. benzene,NADH:oxygene 1,2-oxidoreductase (EC 1.14.12.3), encoded by XCR_3136. KEGG R03543.
- H2O + cis-2-chloro-4-carboxylatomethylenebut-2-en-1,4-olide <=> H(+) + 2-chloromaleylacetate in the intracellular. R05511 (EC 3.1.1.45), encoded by XCR_2916 or XCR_3976 or XCR_3977. KEGG R05511.
- H2O + protoanemonin <=> H(+) + cis-Acetylacrylate in the intracellular. Protoanemonin lactonohydrolase (EC 3.1.1.45), encoded by XCR_2916 or XCR_3976 or XCR_3977. KEGG R05510.
- H2O + 2,3,5-Trichlorodienelactone <=> H(+) + 2,3,5-trichloromaleylacetic acid in the intracellular. 2,3,5-trichlorodienelactone lactonohydrolase (EC 3.1.1.45), encoded by XCR_2916 or XCR_3976 or XCR_3977. KEGG R09136.